Path2Models BMID000000141302: Selenocompound metabolism
Organism: Corynebacterium variabile (strain DSM 44702 / JCM 12073 / NCIMB 30131)
9 reactions and 13 genes.
The model assigns no subsystems; reactions are grouped by the KEGG pathway of their KEGG reaction, so a group may be only a fragment of its pathway. Arrows are two-way because the pipeline did not curate directions.

1. Hydrogen selenide:NADP+ oxidoreductase (MNXR15372_i), EC 1.8.1.2, 1.8.1.9
   2 H(+) + 3 H2O + 3 NADP(+) + hydrogen selenide <=> 5 H(+) + selenous acid + 3 NADPH  (intracellular)
   Genes: CVAR_3026
   KEGG R03596

2. R09367 (MNXR61124_i)
   H(+) + selenous acid + 4 glutathione <=> glutathione disulfide(2-) + 3 H2O + selenodiglutathione(2-)  (intracellular)
   KEGG R09367

3. L-selenocysteine selenide-lyase (L-alanine-forming) (MNXR57189_i), EC 4.4.1.16
   H(+) + L-alanine zwitterion + an oxidized electron acceptor + hydrogen selenide <=> AH2 + L-selenocysteine zwitterion  (intracellular)
   Genes: CVAR_1464
   KEGG R03599

4. ATP:selenate adenylyltransferase (MNXR55908_i), EC 2.7.7.4
   2 H(+) + selenic acid + ATP <=> 2 H(+) + diphosphate(3-) + adenosine 5'-phosphoselenate  (intracellular)
   Genes: CVAR_0451 or MetaCyc_GHOU_467_MONOMER or MetaCyc_GHOU_468_MONOMER
   KEGG R04929

5. Selenomethionine:tRNAMet ligase (AMP-forming) (MNXR59708_i), EC 6.1.1.10
   diphosphate(3-) + AMP + Sem-tRNA(Met) <=> L-selenomethionine + ATP + tRNA(Met)  (intracellular)
   Genes: CVAR_2058
   KEGG R04773

6. 5-methyltetrahydropteroyltri-L-glutamate:L-selenohomocysteine Se-methyltransferase (MNXR61122_i), EC 2.1.1.13, 2.1.1.14
   5 H(+) + L-selenomethionine + tetrahydropteroyltri-L-glutamate(4-) <=> 5 H(+) + selenohomocysteine + 5-methyltetrahydropteroyltri-L-glutamate(4-)  (intracellular)
   Genes: CVAR_0431 or CVAR_0598 or CVAR_0599 or MetaCyc_GHOU_445_MONOMER or MetaCyc_GHOU_627_MONOMER
   KEGG R09365

7. Selenocystathionine L-homocysteine-lyase (deaminating) (MNXR15847_i), EC 4.4.1.8
   2 H(+) + NH4(+) + pyruvate + selenohomocysteine <=> 2 H(+) + L-selenocystathionine + H2O  (intracellular)
   Genes: CVAR_1048 or MetaCyc_GHOU_1096_MONOMER
   KEGG R04941

8. Se-methyl-L-selenocysteine methaneselenol-lyase (deaminating; pyruvate-forming) (MNXR61123_i), EC 4.4.1.16
   H2O + Se-methyl-L-selenocysteine zwitterion <=> NH4(+) + pyruvate + methylselenol  (intracellular)
   Genes: CVAR_1464
   KEGG R09366

9. methaneselenol:NADP+ oxidoreductase (MNXR61128_i), EC 1.8.1.9
   2 H2O + 2 NADP(+) + methylselenol <=> 2 H(+) + Methylselenic acid + 2 NADPH  (intracellular)
   Genes: CVAR_3026
   KEGG R09372